# Cardiolipin Biosynthesis CL(10:0/i-14:0/17:0/20:0) (SMP0181084, PW182776)

Organism: Homo sapiens
Category: Metabolite Pathway / Metabolic

## Summary
Cardiolipin (CL) is an important component of the inner mitochondrial membrane where it constitutes about 20% of the total lipid composition. It is essential for the optimal function of numerous enzymes that are involved in mitochondrial energy metabolism (Wikipedia). Cardiolipin biosynthesis occurs mainly in the mitochondria, but there also exists an alternative synthesis route for CDP-diacylglycerol that takes place in the endoplasmic reticulum. This second route may supplement this pathway. All membrane-localized enzymes are coloured dark green in the image. First, dihydroxyacetone phosphate (or glycerone phosphate) from glycolysis is used by the cytosolic enzyme glycerol-3-phosphate dehydrogenase [NAD(+)] to synthesize sn-glycerol 3-phosphate. Second, the mitochondrial outer membrane enzyme glycerol-3-phosphate acyltransferase esterifies an acyl-group to the sn-1 position of sn-glycerol 3-phosphate to form 1-acyl-sn-glycerol 3-phosphate (lysophosphatidic acid or LPA). Third, the enzyme 1-acyl-sn-glycerol-3-phosphate acyltransferase converts LPA into phosphatidic acid (PA or 1,2-diacyl-sn-glycerol 3-phosphate) by esterifying an acyl-group to the sn-2 position of the glycerol backbone. PA is then transferred to the inner mitochondrial membrane to continue cardiolipin synthesis. Fourth, magnesium-dependent phosphatidate cytidylyltransferase catalyzes the conversion of PA into CDP-diacylglycerol. Fifth, CDP-diacylglycerol--glycerol-3-phosphate 3-phosphatidyltransferase synthesizes phosphatidylglycerophosphate (PGP). Sixth, phosphatidylglycerophosphatase and protein-tyrosine phosphatase dephosphorylates PGP to form phosphatidylglycerol (PG). Last, cardiolipin synthase catalyzes the synthesis of cardiolipin by transferring a phosphatidyl group from a second CDP-diacylglycerol to PG. It requires a divalent metal cation cofactor.

## References
PMID 16678169, PMID 21173190, PMID 22409430, PMID 18238778, PMID 16460752, PMID 24549054, PMID 7772607, PMID 14702039, PMID 17974005